Alanine and Aspartate Metabolism in Neorickettsia sennetsu str Miyayama
Subsystem of EMBL GEMs Neorickettsia sennetsu str Miyayama, a genome-scale metabolic model of Neorickettsia sennetsu str Miyayama. It holds 3 reactions and 1 gene.
The model file names no subsystems; reactions are grouped by the subsystem or pathway that their identifiers have in BiGG, VMH, KEGG or MetaCyc, so a group may be only a fragment of its pathway.

reaction | equation | compartment | EC | gene rule | PMID
Aspartate semialdehyde dehydrogenase  irreversible | 4-Phospho-L-aspartate + H+ + NADPH → L-Aspartate 4-semialdehyde + NADP+ + Phosphate | cytosol | 1.2.1.11 | - | -
Asparagine synthase (glutamine-hydrolysing) | L-Aspartate + ATP + L-Glutamine + H2O → AMP + L-Asparagine + L-Glutamate + H+ + Diphosphate | cytosol | 6.3.5.4 | - | -
Aspartate transaminase | 2-Oxoglutarate + L-Aspartate ⇌ L-Glutamate + Oxaloacetate | cytosol | 2.6.1.1 | WP_011452139.1 | -